phaeogem Ectocarpus sp3 FEMALE: UMP biosynthesis I
Organism: Ectocarpus
6 reactions and 10 genes.

- 2 ATP + L-glutamine + hydrogencarbonate + H2O -> L-glutamate + carbamoyl phosphate + 2 ADP + phosphate + 2 H+ in the cytosol. Carbon-dioxide:L-glutamine amido-ligase (ADP-forming,, encoded by (Ecto_sp3_F_contig2778_8296_1) or (Ecto_sp3_F_contig13786_2795_1) or (Ecto_sp3_F_contig8747_16925_1) or (Ecto_sp3_F_contig5931_13869_1) or (Ecto_sp3_F_contig1551_3838_1) or (Ecto_sp3_F_contig14025_2966_1) or (Ecto_sp3_F_contig769_15847_1).
- L-aspartate + carbamoyl phosphate <-> H+ + N-carbamoyl-L-aspartate + phosphate in the cytosol. Carbamoyl-phosphate:L-aspartate carbamoyltransferase, encoded by (Ecto_sp3_F_contig2778_8296_1) or (Ecto_sp3_F_contig1551_3838_1) or (Ecto_sp3_F_contig5931_13869_1) or (Ecto_sp3_F_contig13786_2795_1).
- (S)-dihydroorotate + H2O <-> H+ + N-carbamoyl-L-aspartate in the cytosol. (S)-Dihydroorotate amidohydrolase, encoded by (Ecto_sp3_F_contig2778_8296_1) or (Ecto_sp3_F_contig1551_3838_1) or (Ecto_sp3_F_contig5931_13869_1) or (Ecto_sp3_F_contig13786_2795_1) or (Ecto_sp3_F_contig6149_14157_1).
- an electron-transfer quinone + (S)-dihydroorotate -> an electron-transfer quinol + orotate in the cytosol. dihydoorotic acid dehydrogenase (quinone8), encoded by Ecto_sp3_F_contig852_16706_1.
- orotidine 5'-phosphate + diphosphate <-> 5-phospho-α-D-ribose 1-diphosphate + orotate in the cytosol. Orotidine-5'-phosphate:pyrophosphate phosphoribosyltransferase, encoded by Ecto_sp3_F_contig7507_15653_1.
- H+ + orotidine 5'-phosphate -> CO2 + UMP in the cytosol. Orotidine-5'-phosphate carboxy-lyase, encoded by Ecto_sp3_F_contig7507_15653_1.